EMBL GEMs Murdochiella massiliensis SIT12: genome-scale metabolic model of Murdochiella massiliensis SIT12
Built automatically with CarveMe from the RefSeq genome (Machado et al. 2018, PMID 30192979).

The model has 822 reactions, 642 metabolites and 288 genes. Metabolites by compartment: cytosol 473, extracellular space 104, periplasm 65.
The model file names no subsystems; reactions are grouped by the subsystem or pathway that their identifiers have in BiGG, VMH, KEGG or MetaCyc, so a group may be only a fragment of its pathway.

Subsystems (reactions, genes):
- Exchange and demand reactions: 103, 0
- Nucleotide Salvage Pathway: 75, 30
- Cofactor and Prosthetic Group Biosynthesis: 55, 37
- Transport, Inner Membrane: 51, 20
- Transport: 47, 28
- Alternate Carbon Metabolism: 42, 26
- Glycerophospholipid metabolism: 37, 9
- Membrane Lipid Metabolism: 37, 5
- Cell Envelope Biosynthesis: 36, 19
- Transport, Outer Membrane Porin: 28, 0
- Transport, extracellular: 27, 9
- Purine and Pyrimidine Biosynthesis: 20, 20
- Inorganic Ion Transport and Metabolism: 18, 8
- Glycolysis / Gluconeogenesis: 18, 17
- Reactions with no subsystem: 14, 12
- Threonine and Lysine Metabolism: 11, 7
- Folate Metabolism: 11, 7
- Cysteine Metabolism: 10, 8
- Methionine Metabolism: 9, 3
- Aromatic Compound degradation: 9, 1
- Pentose phosphate pathway: 9, 8
- Membrane Metabolism: 9, 0
- Alanine and Aspartate Metabolism: 7, 7
- NAD Metabolism: 6, 4
- Transport, Outer Membrane: 5, 0
- Lipids: 5, 2
- Pyruvate metabolism: 5, 5
- Tyrosine, Tryptophan, and Phenylalanine Metabolism: 5, 3
- Central Metabolism: 5, 3
- Histidine metabolism: 5, 4
- Tyrosine metabolism: 4, 0
- Lysine biosynthesis: 4, 1
- Nucleotide Metabolism: 4, 4
- Oxidative Phosphorylation: 4, 4
- Valine, leucine and isoleucine degradation: 4, 2
- Glycine and Serine Metabolism: 4, 5
- Methylglyoxal Metabolism: 3, 2
- Arginine and proline metabolism: 3, 2
- Butanoate metabolism: 3, 1
- Nitrogen metabolism: 3, 2
- Pyrimidine metabolism: 3, 3
- Fatty Acid Metabolism: 3, 0
- Citric Acid Cycle: 3, 3
- Glutamate metabolism: 3, 2
- Glycine, serine, alanine, and threonine metabolism: 3, 2
- Anaplerotic Reactions: 3, 2
- Fatty Acid Degradation: 2, 2
- Sulfur metabolism: 2, 0
- Secondary transporters: 2, 0
- Folate biosynthesis: 2, 2
- Polyprenyl Metabolism: 2, 1
- Galactose metabolism: 2, 0
- Valine, leucine, and isoleucine metabolism: 2, 1
- Vitamins and Cofactor Biosynthesis: 2, 2
- Biomass and maintenance functions: 2, 3
- Respiration: 2, 2
- Pentose and glucuronate interconversions: 2, 0
- Aromatic Compounds Degradation, B Ketoadipate pathway: 1, 0
- Benzoate degradation: 1, 1
- Nucleotides: 1, 1
- IMP Biosynthesis: 1, 1
- Stickland Reaction: 1, 1
- Glycerolipid metabolism: 1, 1
- ARG transport: 1, 0
- Fatty acid synthesis: 1, 0
- Fructose and mannose metabolism: 1, 1
- Phosphate and sulfur: 1, 0
- Membrane bioenergetics: 1, 1
- Calvin cycle/Pentose phosphate pathway: 1, 0
- Amino acids and related molecules: 1, 1
- Murein Recycling: 1, 1
- ATP-driven transport: 1, 0
- Starch and sucrose metabolism: 1, 1
- Nicotinate and nicotinamide metabolism: 1, 1
- Channel-type facilitator: 1, 0
- TCA cycle: 1, 1
- Amino Acid Metabolism: 1, 2
- Propanoate metabolism: 1, 2
- Nucleotides and nucleic acids: 1, 1
- Starch metabolism: 1, 1
- SUCC transport: 1, 1
- Energy Metabolism: 1, 1
- Carbohydrates and related molecules: 1, 0
- Nucleotide interconversion: 1, 0

Biomass reaction Biomass reaction: 0.000215957 10-Formyltetrahydrofolate + 0.497466 L-Alanine + 0.000215957 S-Adenosyl-L-methionine + 0.286451 L-Arginine + 0.233442 L-Asparagine + 0.233442 L-Aspartate + 52.4155 ATP + 0.00504062 Calcium + 0.00504062 Chloride + 0.000557809 Coenzyme A + 9.68419e-05 Co2+ + 0.129292 CTP + 0.000686609 Cu2+ + 0.0886878 L-Cysteine + 0.0253397 DATP + 0.0261638 DCTP + 0.0261638 DGTP + 0.0253397 DTTP + 0.000215957 Flavin adenine dinucleotide oxidized + 0.00650293 Fe2+ + 0.00756142 Fe3+ + 0.254849 L-Glutamine + 0.254849 L-Glutamate + 0.59329 Glycine + 0.208303 GTP + 47.0666 H2O + 0.0917461 L-Histidine + 0.281354 L-Isoleucine + 0.189029 Potassium + 0.436303 L-Leucine + 0.332324 L-Lysine + 0.148832 L-Methionine + 0.00840103 Magnesium + 0.000215957 5,10-Methylenetetrahydrofolate + 0.000669178 Mn2+ + 9.68419e-05 Menaquinol 8 + 0.00177318 Nicotinamide adenine dinucleotide + 0.000432883 Nicotinamide adenine dinucleotide phosphate + 0.179414 L-Phenylalanine + 0.214074 L-Proline + 0.000215957 Pyridoxal 5'-phosphate + 0.000215957 Riboflavin + 0.208977 L-Serine + 0.004201 Sulfate + 0.000215957 5,6,7,8-Tetrahydrofolate + 0.000215957 Thiamine diphosphate + 0.245675 L-Threonine + 0.0550478 L-Tryptophan + 0.133541 L-Tyrosine + 0.0968419 Undecaprenyl-diphospho-N-acetylmuramoyl-(N-acetylglucosamine)-L-ala-D-glu-meso-2,6-diaminopimeloyl-D-ala-D-ala + 0.139553 UTP + 0.409798 L-Valine + 0.000330231 Zinc => 52.2462 ADP + 52.2462 H+ + 52.242 Phosphate + 0.749462 Diphosphate